AGORA2 Blautia torques ERR1022479: Reactions with no subsystem
Organism: Blautia torques ERR1022479
7 reactions and 27 genes.

1. ATP synthase (four protons for one ATP), EC 3.6.3.14
   ADP [cytosol] + 4 H+ [extracellular space] + phosphate [cytosol] → ATP [cytosol] + H2O [cytosol] + 3 H+ [cytosol]
   Genes: (ERR1022479.contigs.RAST.CDS.1142 or ERR1022479.contigs.RAST.CDS.1079 or ERR1022479.contigs.RAST.CDS.64 or ERR1022479.contigs.RAST.CDS.2212 or ERR1022479.contigs.RAST.CDS.1075 or ERR1022479.contigs.RAST.CDS.335 or ERR1022479.contigs.RAST.CDS.2586) and (ERR1022479.contigs.RAST.CDS.336 or ERR1022479.contigs.RAST.CDS.2585 or ERR1022479.contigs.RAST.CDS.1141) and (ERR1022479.contigs.RAST.CDS.338 or ERR1022479.contigs.RAST.CDS.1139 or ERR1022479.contigs.RAST.CDS.2583) and unknown gene and (ERR1022479.contigs.RAST.CDS.1140 or ERR1022479.contigs.RAST.CDS.337 or ERR1022479.contigs.RAST.CDS.2584) and unknown gene and (ERR1022479.contigs.RAST.CDS.339 or ERR1022479.contigs.RAST.CDS.1138 or ERR1022479.contigs.RAST.CDS.2582) and ERR1022479.contigs.RAST.CDS.343 and unknown gene

2. cytochrome oxidase bd (ubiquinol-8: 2 protons), EC 1.10.3.14
   2 H+ [cytosol] + 0.5 O2 [cytosol] + Ubiquinol-8 [cytosol] → H2O [cytosol] + 2 H+ [extracellular space] + Ubiquinone-8 [cytosol]
   Genes: unknown gene and (ERR1022479.contigs.RAST.CDS.2230 or ERR1022479.contigs.RAST.CDS.3190 or ERR1022479.contigs.RAST.CDS.1489) and (ERR1022479.contigs.RAST.CDS.1490 or ERR1022479.contigs.RAST.CDS.1491 or ERR1022479.contigs.RAST.CDS.2231) and unknown genes

3. hydrogen:ferredoxin oxidoreductase, EC 1.12.7.2
   Reduced ferredoxin → Oxidized ferredoxin + Hydrogen  (cytosol)

4. NADH dehydrogenase (menaquinone-8 & 0 protons), EC 1.6.5.3
   H+ + Menaquinone 8 + NADH → Menaquinol 8 + NAD+  (cytosol)
   Genes: ERR1022479.contigs.RAST.CDS.2954

5. NADH dehydrogenase (ubiquinone-8 ), EC 1.6.5.3
   H+ + NADH + Ubiquinone-8 → NAD+ + Ubiquinol-8  (cytosol)
   Genes: ERR1022479.contigs.RAST.CDS.2954

6. NADH dehydrogenase (demethylmenaquinone-8 & 0 protons), EC 1.6.5.3
   2-Demethylmenaquinone 8 + H+ + NADH → 2-Demethylmenaquinol 8 + NAD+  (cytosol)
   Genes: ERR1022479.contigs.RAST.CDS.2954

7. bio1
   0.0030965 10-Formyltetrahydrofolate + 0.0030965 2-Demethylmenaquinone 8 + 0.0030965 5-Methyltetrahydrofolate + 0.0030965 acyl carrier protein + 0.025011 Peptidoglycan polymer (n subunits) + 0.0030965 Adenosylcobalamin + 0.42793 L-alanine + 0.0030965 S-Adenosyl-L-methionine + 0.2467 L-arginine + 0.20083 L-asparagine + 0.20083 L-aspartate + 40.1102 ATP + 0.0030965 calcium(2+) + 0.0030965 Chloride + 0.010648 cardiolipin (tetraoctadecanoyl, n-C18:0) + 0.010648 cardiolipin (14-methyl-hexadecanoyl, anteiso-C17) + 0.010648 cardiolipin (15-methyl-hexadecanoyl, iso-C17) + 0.0030965 CoA + 0.0030965 Co2+ + 0.084104 CTP + 0.0030965 Cu2+ + 0.076147 L-cysteine + 0.018836 dATP + 0.013208 dCTP + 0.013208 dGTP + DNA replication + 0.018836 dTTP + 0.0030965 FAD + 0.0030965 Fe2+ + 0.0030965 Fe3+ + 0.21909 L-glutamine + 0.21909 L-glutamate + 0.50987 Glycine + 0.001806 glycerol teichoic acid (n=45), linked, unsubstituted + 0.001806 glycerol teichoic acid (n=45), linked, D-ala substituted + 0.001806 glycerol teichoic acid (n=45), linked, glucose substituted + 0.0030965 Reduced glutathione + 0.13541 GTP + 35.5403 H2O + 0.079264 L-histidine + 0.2418 L-isoleucine + 0.0030965 potassium + 0.37539 L-leucine + 0.28544 L-lysine + 0.1278 L-methionine + 0.0030965 magnesium + 0.0030965 Mn2+ + 0.0030965 Menaquinone 8 + 0.0030965 NAD+ + 0.0030965 NADP+ + 0.010648 phosphatidylethanolamine (dioctadecanoyl, n-C18:0) + 0.010648 Phosphatidylethanolamine (14-methyl-hexadecanoyl, anteiso-C17) + 0.010648 Phosphatidylethanolamine (15-methyl-hexadecanoyl, iso-C17) + 0.010648 Phosphatidylglycerol (dioctadecanoyl, n-C18:0) + 0.010648 Phosphatidylglycerol (14-methyl-hexadecanoyl, anteiso-C17) + 0.010648 Phosphatidylglycerol (15-methyl-hexadecanoyl, iso-C17) + 0.15452 L-phenylalanine + 0.0030965 Protoheme + 0.18435 L-proline + Protein biosynthesis + 0.0030965 Putrescine + 0.0030965 Pyridoxal 5-phosphate + 0.0030965 Ubiquinone-8 + 0.0030965 Riboflavin + RNA transcription + 0.17946 L-serine + 0.0030965 Siroheme + 0.0030965 sulfate + 0.0030965 Spermidine + 0.001885 minor teichoic acid (acetylgalactosamine glucose phosphate, n=30) + 0.0030965 5,6,7,8-Tetrahydrofolate + 0.0030965 Thiamine diphosphate + 0.21107 L-threonine + 0.047202 L-tryptophan + 0.12068 L-tyrosine + 0.025011 Undecaprenyl diphosphate + 0.090832 UTP + 0.35223 L-valine + 0.0030965 Zinc → 0.025011 Peptidoglycan polymer (n-1 subunits) + 40 ADP + 0.0030965 apoprotein + Produced biomass + 0.0030965 Cobinamide + 0.0030965 5,6-Dimethylbenzimidazole + 40 H+ + 39.9969 phosphate + 0.48461 Diphosphate  (cytosol)

Genes: ERR1022479.contigs.RAST.CDS.1142, ERR1022479.contigs.RAST.CDS.1079, ERR1022479.contigs.RAST.CDS.64, ERR1022479.contigs.RAST.CDS.2212, ERR1022479.contigs.RAST.CDS.1075, ERR1022479.contigs.RAST.CDS.335, ERR1022479.contigs.RAST.CDS.2586, ERR1022479.contigs.RAST.CDS.336, ERR1022479.contigs.RAST.CDS.2585, ERR1022479.contigs.RAST.CDS.1141, ERR1022479.contigs.RAST.CDS.338, ERR1022479.contigs.RAST.CDS.1139, ERR1022479.contigs.RAST.CDS.2583, ERR1022479.contigs.RAST.CDS.1140, ERR1022479.contigs.RAST.CDS.337, ERR1022479.contigs.RAST.CDS.2584, ERR1022479.contigs.RAST.CDS.339, ERR1022479.contigs.RAST.CDS.1138, ERR1022479.contigs.RAST.CDS.2582, ERR1022479.contigs.RAST.CDS.343, ERR1022479.contigs.RAST.CDS.2230, ERR1022479.contigs.RAST.CDS.3190, ERR1022479.contigs.RAST.CDS.1489, ERR1022479.contigs.RAST.CDS.1490, ERR1022479.contigs.RAST.CDS.1491, ERR1022479.contigs.RAST.CDS.2231, ERR1022479.contigs.RAST.CDS.2954